Organism: Homo sapiens
Category: Metabolite Pathway / Metabolic

Summary
A triglyceride (TG, triacylglycerol, TAG, or triacylglyceride) is an ester derived from glycerol and three fatty acids. Triglycerides are the main constituents of body fat in humans and other animals, as well as vegetable fat. They are also present in the blood to enable the bidirectional transference of adipose fat and blood glucose from the liver, and are a major component of human skin oils. (Wikipedia) De novo biosynthesis of triglycerides is also known as the phosphatidic acid pathway, and it is mainly associated with the liver and adipose tissue. All membrane-localized enzymes are coloured dark green in the image. First, dihydroxyacetone phosphate (or glycerone phosphate) from glycolysis is used by the cytosolic enzyme glycerol-3-phosphate dehydrogenase [NAD(+)] to synthesize sn-glycerol 3-phosphate. Second, the mitochondrial outer membrane enzyme glycerol-3-phosphate acyltransferase esterifies an acyl-group to the sn-1 position of sn-glycerol 3-phosphate to form 1-acyl-sn-glycerol 3-phosphate (lysophosphatidic acid or LPA). The next three steps are localized to the endoplasmic reticulum membrane. The enzyme 1-acyl-sn-glycerol-3-phosphate acyltransferase converts LPA into phosphatidic acid (1,2-diacyl-sn-glycerol 3-phosphate) by esterifying an acyl-group to the sn-2 position of the glycerol backbone. Next, magnesium-dependent phosphatidate phosphatase catalyzes the conversion of phosphatidic acid into diacylglycerol. Last, the enzyme diacylglycerol O-acyltransferase synthesizes triacylglycerol from diacylglycerol and a fatty acyl-CoA.

Reactions and transport
1. NADH + Dihydroxyacetone phosphate + Hydrogen Ion => NAD + Glycerol 3-phosphate; catalyst: Glycerol-3-phosphate dehydrogenase [NAD(+)], cytoplasmic (GPD1)
2. Palmityl-CoA + Glycerol 3-phosphate => Coenzyme A + LPA(16:0/0:0); catalyst: Glycerol-3-phosphate acyltransferase 1, mitochondrial (GPAM)
3. LPA(16:0/0:0) + Tetradecanoyl-CoA => Coenzyme A + PA(16:0/14:0); catalyst: 1-acyl-sn-glycerol-3-phosphate acyltransferase alpha (AGPAT1)
4. Water + PA(16:0/14:0) => DG(16:0/14:0/0:0) + Phosphate; catalyst: Phosphatidate phosphatase LPIN1 (LPIN1)
5. DG(16:0/14:0/0:0) + gamma-Linolenoyl-CoA => Coenzyme A + TG(16:0/14:0/18:3(6Z,9Z,12Z)); catalyst: Diacylglycerol O-acyltransferase 1 (DGAT1)

Linked pathways
Glycolysis via Dihydroxyacetone phosphate

Proteins
1-acyl-sn-glycerol-3-phosphate acyltransferase alpha (AGPAT1, Q99943); Diacylglycerol O-acyltransferase 1 (DGAT1, O75907); Glycerol-3-phosphate acyltransferase 1, mitochondrial (GPAM, Q9HCL2); Glycerol-3-phosphate dehydrogenase [NAD(+)], cytoplasmic (GPD1, P21695); Phosphatidate phosphatase LPIN1 (LPIN1, Q14693)

Metabolites
Coenzyme A; DG(16:0/14:0/0:0); Dihydroxyacetone phosphate; Glycerol 3-phosphate; Hydrogen Ion; LPA(16:0/0:0); NAD; NADH; PA(16:0/14:0); Palmityl-CoA; Phosphate; TG(16:0/14:0/18:3(6Z,9Z,12Z)); Tetradecanoyl-CoA; Water; gamma-Linolenoyl-CoA

References
PMID 18238778, PMID 21873652, PMID 16214399, PMID 8944226, PMID 24549054, PMID 7772607, PMID 14702039, PMID 17974005

Pathway: De Novo Triacylglycerol Biosynthesis TG(16:0/14:0/18:3(6Z,9Z,12Z)) (SMP0017623, PW018498)